blankName (QuantitativeBiology/ai-hackathon-humangem): ROS detoxification
Organism: Homo sapiens
10 reactions and 4 genes.

1. superoxide:superoxide oxidoreductase, EC 1.15.1.1
   2 H+ + 2 O2- -> H2O2 + O2  (cytosol)
   Genes: SOD3 or SOD2 or SOD1
   Evidence: PMID 17603022, 6240978, 7876265

2. hydrogen-peroxide:hydrogen-peroxide oxidoreductase, EC 1.11.1.6
   2 H2O2 -> 2 H2O + O2  (cytosol)
   Genes: CAT
   Evidence: PMID 12054464, 1657986

3. hydrogen-peroxide:hydrogen-peroxide oxidoreductase, EC 1.11.1.6
   2 H2O2 -> 2 H2O + O2  (mitochondria)
   Genes: CAT
   Evidence: PMID 12054464, 1657986

4. bilirubin-glucuronoside:bilirubin-glucuronoside D-glucuronosyltransferase, EC 2.4.1.95
   bilirubin + bilirubin-bisglucuronoside -> 2 bilirubin-monoglucuronoside  (endoplasmic reticulum)

5. MAR06608
   hydroxide <-> hydroxyl radical  (cytosol)

6. superoxide:superoxide oxidoreductase, EC 1.15.1.1
   2 H+ + 2 O2- -> H2O2 + O2  (extracellular)
   Genes: SOD3

7. superoxide:superoxide oxidoreductase, EC 1.15.1.1
   2 H+ + 2 O2- -> H2O2 + O2  (mitochondria)
   Genes: SOD2

8. superoxide:superoxide oxidoreductase, EC 1.15.1.1
   2 H+ + 2 O2- -> H2O2 + O2  (nucleus)
   Genes: SOD1

9. superoxide:superoxide oxidoreductase, EC 1.15.1.1
   2 H+ + 2 O2- -> H2O2 + O2  (peroxisome)
   Genes: SOD1

10. Catalase
   2 H2O2 -> 2 H2O + O2  (endoplasmic reticulum)